AGORA2 Escherichia coli KTE196: Steroid metabolism
Organism: Escherichia coli KTE196
4 reactions and 6 genes.

- 25(S)-trihydroxycoprostanoyl-CoA + Nicotinamide adenine dinucleotide ⇌ 3a,7a-Dihydroxy-5b-24-oxocholestanoyl-CoA + proton + Nicotinamide adenine dinucleotide - reduced in the cytosol. 3alpha,7alpha,24-trihydroxy-5beta-cholestanoyl-CoA oxidoreductase (NAD), encoded by A153_RS21755 or A153_RS06970.
- 11-deoxycorticosterone ⇌ 20-Hydroxy-3-oxopregn-4-en-21-al in the cytosol. 11-Deoxycorticosterone ketol-isomerase, encoded by A153_RS04910 or WP_000724153.1.
- 20-hydroxycholesterol + proton + Nicotinamide adenine dinucleotide phosphate - reduced + O2 → 17Alpha,20Alpha-Dihydroxycholesterol + Water + Nicotinamide adenine dinucleotide phosphate in the cytosol. 20Alpha-Hydroxycholesterol, Hydrogen-Donor:Oxygen Oxidoreductase (17-Alpha-Hydroxylating) (EC 1.14.99.9), encoded by WP_000105636.1.
- 3beta-hydroxyandrost-5-en-17-one 3-sulfate(1-) + Water → 3beta-hydroxyandrost-5-en-17-one + proton + sulfate in the cytosol. Steryl-Sulfatase (EC 3.1.6.2), encoded by A153_RS00385.